Selenocompound metabolism in Gardnerella vaginalis
Subsystem of 2702.511 (emmamglass/bacterialvaginosis_interactions), a genome-scale metabolic model of Gardnerella vaginalis. It holds 4 reactions and 9 genes.
The model file names no subsystems; reactions are grouped by the subsystem or pathway that their identifiers have in BiGG, VMH, KEGG or MetaCyc, so a group may be only a fragment of its pathway.
The model names genes by KEGG entries, such as gvh:HMPREF9231_0819. These are probably homologs, not this organism's own genes.

1. 5-methyltetrahydropteroyltri-L-glutamate:L-selenohomocysteine Se-methyltransferase (rxn16206_c), EC 2.1.1.13, 2.1.1.14
   5-Methyltetrahydropteroyltri-L-glutamate + Selenohomocysteine <-> Selenomethionine + Tetrahydropteroyltri-L-glutamate  (cytosol)
   Genes: gvh:HMPREF9231_0819 or daa:AKL17_2636

2. Hydrogen selenide:NADP+ oxidoreductase (rxn32752_c), EC 1.8.1.-, 1.8.1.9
   Selenite + 3 NADPH + 4 H+ <-> Selenide + 3 H2O + 3 NADP  (cytosol)
   Genes: gvg:HMPREF0421_20118 or tvo:TVG1183005 or cmr:Cycma_1744 or tsm:ASU32_13775

3. methaneselenol:NADP+ oxidoreductase (rxn16213_c), EC 1.8.1.9
   Methylselenic acid + 2 NADPH + 3 H+ <-> Methaneselenol + 2 H2O + 2 NADP  (cytosol)
   Genes: gvg:HMPREF0421_20118 or tvo:TVG1183005 or cmr:Cycma_1744 or tsm:ASU32_13775

4. ATP:selenate adenylyltransferase (rxn23129_c), EC 2.7.7.4
   Selenate + ATP <-> PPi + Adenylylselenate  (cytosol)
   Genes: pcay:FRD00_13355 or rpe:RPE_1761 or azt:TSH58p_03810